Pathway: Glycolysis / Gluconeogenesis - Microbacterium sp. RG1
KEGG pathway mice00010
Organism: Microbacterium sp. RG1 (Prokaryotes > Bacteria > Actinomycetota > Microbacterium)
Genes are placed on KEGG's reference pathway by orthology. The organism may not use every step.
Only part of this genome's gene assignments is listed here.
Class: Metabolism > Carbohydrate metabolism

Gluconeogenesis, oxaloacetate => fructose-6P (module M00003, complete in this genome)
1) Oxaloacetate => Phosphoenolpyruvate. GTP + Oxaloacetate <=> GDP + Phosphoenolpyruvate + CO2 (R00431, EC 4.1.1.32). Catalysed by phosphoenolpyruvate carboxykinase (GTP): EHF32_00520. Alternatively: ITP + Oxaloacetate <=> IDP + Phosphoenolpyruvate + CO2 (R00726, EC 4.1.1.32). Catalysed by phosphoenolpyruvate carboxykinase (GTP): EHF32_00520.
2) Phosphoenolpyruvate <=> 2-Phospho-D-glycerate. Reaction R00658.
3) 2-Phospho-D-glycerate <=> 3-Phospho-D-glycerate (R01518, EC 5.4.2.11). Catalysed by 2,3-bisphosphoglycerate-dependent phosphoglycerate mutase: EHF32_07985.
4) 3-Phospho-D-glycerate <=> 3-Phospho-D-glyceroyl phosphate. Reaction R01512.
5) 3-Phospho-D-glyceroyl phosphate <=> D-Glyceraldehyde 3-phosphate. D-Glyceraldehyde 3-phosphate + Orthophosphate + NAD+ <=> 3-Phospho-D-glyceroyl phosphate + NADH + H+ (R01061, EC 1.2.1.12). Catalysed by glyceraldehyde 3-phosphate dehydrogenase (phosphorylating): gap (EHF32_04785).
6) D-Glyceraldehyde 3-phosphate <=> Glycerone phosphate. Reaction R01015.
7) Glycerone phosphate + D-Glyceraldehyde 3-phosphate <=> D-Fructose 1,6-bisphosphate. D-Fructose 1,6-bisphosphate <=> Glycerone phosphate + D-Glyceraldehyde 3-phosphate (R01068, EC 4.1.2.13). Catalysed by fructose-bisphosphate aldolase, class II: EHF32_15170.
8) D-Fructose 1,6-bisphosphate => D-Fructose 6-phosphate. D-Fructose 1,6-bisphosphate + H2O <=> D-Fructose 6-phosphate + Orthophosphate (R00762, EC 3.1.3.11). Catalysed by fructose-1,6-bisphosphatase II: glpX (EHF32_06795).

Pyruvate oxidation, pyruvate => acetyl-CoA (module M00307, complete in this genome)
1) Pyruvate + Thiamin diphosphate => 2-(alpha-Hydroxyethyl)thiamine diphosphate. Pyruvate + Thiamin diphosphate <=> 2-(alpha-Hydroxyethyl)thiamine diphosphate + CO2 (R00014, EC 1.2.4.1). Catalysed by pyruvate dehydrogenase E1 component: aceE (EHF32_03670).
2) 2-(alpha-Hydroxyethyl)thiamine diphosphate + Enzyme N6-(lipoyl)lysine <=> [Dihydrolipoyllysine-residue acetyltransferase] S-acetyldihydrolipoyllysine + Thiamin diphosphate (R03270, EC 1.2.4.1). Catalysed by pyruvate dehydrogenase E1 component: aceE.
3) [Dihydrolipoyllysine-residue acetyltransferase] S-acetyldihydrolipoyllysine <=> Acetyl-CoA + Enzyme N6-(dihydrolipoyl)lysine. Acetyl-CoA + Enzyme N6-(dihydrolipoyl)lysine <=> CoA + [Dihydrolipoyllysine-residue acetyltransferase] S-acetyldihydrolipoyllysine (R02569, EC 2.3.1.12). Catalysed by pyruvate dehydrogenase E2 component (dihydrolipoyllysine-residue acetyltransferase): sucB (EHF32_03825).
* Alternative to steps 1-3: Pyruvate => Acetyl-CoA. Pyruvate + CoA + NAD+ <=> Acetyl-CoA + CO2 + NADH + H+ (R00209, EC 1.2.1.104). Catalysed by pyruvate dehydrogenase E1 component: aceE; dihydrolipoyl dehydrogenase: lpdA (EHF32_02775), lpdA (EHF32_03830); pyruvate dehydrogenase E2 component (dihydrolipoyllysine-residue acetyltransferase): sucB.
4) Enzyme N6-(dihydrolipoyl)lysine <=> Enzyme N6-(lipoyl)lysine. Enzyme N6-(dihydrolipoyl)lysine + NAD+ <=> Enzyme N6-(lipoyl)lysine + NADH + H+ (R07618, EC 1.8.1.4). Catalysed by dihydrolipoyl dehydrogenase: lpdA.

Further reactions
* alpha-D-Glucose 6-phosphate <=> D-Fructose 6-phosphate (R13199, EC 5.3.1.9). Catalysed by glucose-6-phosphate isomerase: EHF32_04745.
* Phosphoenolpyruvate => Pyruvate. ATP + Pyruvate <=> ADP + Phosphoenolpyruvate (R00200, EC 2.7.1.40). Catalysed by pyruvate kinase: pyk (EHF32_04410).
* alpha-D-Glucose <=> beta-D-Glucose (R01602, EC 5.1.3.3). Catalysed by aldose 1-epimerase: EHF32_09870.
* alpha-D-Glucose 6-phosphate <=> beta-D-Glucose 6-phosphate (R02739, EC 5.3.1.9). Catalysed by glucose-6-phosphate isomerase: EHF32_04745.
* alpha-D-Glucose 6-phosphate <=> beta-D-Fructose 6-phosphate (R02740, EC 5.3.1.9). Catalysed by glucose-6-phosphate isomerase: EHF32_04745.
* Acetaldehyde <=> Acetate. Acetaldehyde + NADP+ + H2O <=> Acetate + NADPH + H+ (R00711, EC 1.2.1.-). Catalysed by aldehyde dehydrogenase: EHF32_12680.

Modules complete in this genome
* Glycolysis, core module involving three-carbon compounds (M00002)
* Gluconeogenesis, oxaloacetate => fructose-6P (M00003)
* Glycolysis (Embden-Meyerhof pathway), glucose => pyruvate (M00001)
* Pyruvate oxidation, pyruvate => acetyl-CoA (M00307)
